One subsystem of Lactobacillus ruminis strain UBA626 (Tjmoutinho/Lactobacillus), a genome-scale metabolic model of Ligilactobacillus ruminis: 38 reactions and 40 genes.
The model file names no subsystems; reactions are grouped by the subsystem or pathway that their identifiers have in BiGG, VMH, KEGG or MetaCyc, so a group may be only a fragment of its pathway.

1. ATP phosphohydrolase (protein-secreting), EC 3.6.1.15, 3.6.1.3, 3.6.1.5
   H2O + ATP -> ADP + Phosphate + H+  (cytosol)
   Genes: 1623_._17_._peg_._1255 or 1623_._17_._peg_._1458

2. guanosine-3',5'-bis(diphosphate) 3'-diphosphohydrolase, EC 3.1.7.2
   H2O + Guanosine 3',5'-bis(diphosphate) -> PPi + GDP  (cytosol)
   Genes: 1623_._17_._peg_._1265

3. 2'-Deoxyguanosine 5'-triphosphate:oxydized-thioredoxin 2'-oxidoreductase, EC 1.17.4.2
   GTP + trdrd -> H2O + dGTP + trdox  (cytosol)
   Genes: 1623_._17_._peg_._11

4. dGTP triphosphohydrolase, EC 3.1.5.1
   H2O + dGTP <-> Deoxyguanosine + Triphosphate  (cytosol)
   Genes: 1623_._17_._peg_._552

5. ATP:deoxyguanosine 5'-phosphotransferase, EC 2.7.1.113
   ATP + Deoxyguanosine <-> ADP + H+ + dGMP  (cytosol)
   Genes: ((1623_._17_._peg_._1613 or 1623_._17_._peg_._841) and (1623_._17_._peg_._1613 or 1623_._17_._peg_._841)) or (1623_._17_._peg_._1613 or 1623_._17_._peg_._841)

6. ATP:(d)GMP phosphotransferase, EC 2.7.4.12, 2.7.4.8
   ATP + H+ + dGMP <-> ADP + dGDP  (cytosol)
   Genes: 1623_._17_._peg_._408 or 1623_._17_._peg_._408

7. Adenosine ribohydrolase, EC 3.2.2.1, 3.2.2.7, 3.2.2.8
   H2O + Adenosine <-> D-Ribose + Adenine  (cytosol)
   Genes: 1623_._17_._peg_._325 or 1623_._17_._peg_._461

8. Xanthosine ribohydrolase, EC 3.2.2.1, 3.2.2.8
   H2O + Xanthosine <-> D-Ribose + XAN  (cytosol)
   Genes: 1623_._17_._peg_._325 or 1623_._17_._peg_._461

9. Inosine ribohydrolase, EC 3.2.2.1, 3.2.2.2, 3.2.2.8
   H2O + Inosine <-> D-Ribose + HYXN  (cytosol)
   Genes: 1623_._17_._peg_._325 or 1623_._17_._peg_._461

10. Guanosine ribohydrolase, EC 3.2.2.1, 3.2.2.8
   H2O + Guanosine <-> D-Ribose + Guanine  (cytosol)
   Genes: 1623_._17_._peg_._325 or 1623_._17_._peg_._461

11. GMP:diphosphate 5-phospho-alpha-D-ribosyltransferase, EC 2.4.2.22, 2.4.2.7, 2.4.2.8
   PRPP + Guanine -> PPi + H+ + GMP  (cytosol)
   Genes: 1623_._17_._peg_._1241

12. inosine-5'-phosphate:NADP+ oxidoreductase (aminating), EC 1.6.6.8, 1.7.1.7
   NADPH + 2 H+ + GMP -> NADP + NH3 + IMP  (cytosol)
   Genes: 1623_._17_._peg_._29

13. IMP:L-aspartate ligase (GDP-forming), EC 6.3.4.4
   GTP + L-Aspartate + IMP -> Phosphate + GDP + 2 H+ + Adenylosuccinate  (cytosol)
   Genes: 1623_._17_._peg_._571

14. N6-(1,2-dicarboxyethyl)AMP AMP-lyase (fumarate-forming), EC 4.3.2.2
   Adenylosuccinate <-> AMP + Fumarate  (cytosol)
   Genes: 1623_._17_._peg_._844 or 1623_._17_._peg_._844

15. 1-(5'-Phosphoribosyl)-5-amino-4-(N-succinocarboxamide)-imidazole AMP-lyase, EC 4.3.2.2
   SAICAR <-> H+ + Fumarate + AICAR  (cytosol)
   Genes: 1623_._17_._peg_._844 or 1623_._17_._peg_._844

16. 10-Formyltetrahydrofolate:5'-phosphoribosyl-5-amino-4-imidazolecarboxamide formyltransferase, EC 2.1.2.3
   10-Formyltetrahydrofolate + AICAR <-> Tetrahydrofolate + FAICAR  (cytosol)
   Genes: 1623_._17_._peg_._857 and 1623_._17_._peg_._857

17. 10-Formyltetrahydrofolate:5'-phosphoribosylglycinamide formyltransferase, EC 2.1.2.2
   10-Formyltetrahydrofolate + GAR <-> H+ + Tetrahydrofolate + N-Formyl-GAR  (cytosol)
   Genes: 1623_._17_._peg_._856 or 1623_._17_._peg_._856

18. 5'-Phosphoribosylformylglycinamide:L-glutamine amido-ligase (ADP-forming), EC 6.3.5.3
   H2O + ATP + L-Glutamine + N-Formyl-GAR -> ADP + Phosphate + L-Glutamate + H+ + 5'-Phosphoribosylformylglycinamidine  (cytosol)
   Genes: 1623_._17_._peg_._850 and 1623_._17_._peg_._851 and 1623_._17_._peg_._852

19. 2-(Formamido)-N1-(5-phosphoribosyl)acetamidine cyclo-ligase (ADP-forming), EC 6.3.3.1
   ATP + 5'-Phosphoribosylformylglycinamidine <-> ADP + Phosphate + H+ + AIR  (cytosol)
   Genes: 1623_._17_._peg_._855 or 1623_._17_._peg_._855

20. IMP 1,2-hydrolase (decyclizing), EC 2.1.2.3, 3.5.4.10
   H2O + IMP <-> FAICAR  (cytosol)
   Genes: 1623_._17_._peg_._857 and 1623_._17_._peg_._857

21. IMP:NAD+ oxidoreductase, EC 1.1.1.205
   H2O + NAD + IMP <-> NADH + H+ + XMP  (cytosol)
   Genes: 1623_._17_._peg_._302

22. ATP:GMP phosphotransferase, EC 2.7.4.8
   ATP + H+ + GMP <-> ADP + GDP  (cytosol)
   Genes: 1623_._17_._peg_._408 or 1623_._17_._peg_._408

23. IMP:diphosphate phospho-D-ribosyltransferase, EC 2.4.2.8
   PRPP + HYXN -> PPi + H+ + IMP  (cytosol)
   Genes: 1623_._17_._peg_._1241

24. XMP:pyrophosphate phosphoribosyltransferase, EC 2.4.2.22, 2.4.2.8
   PRPP + XAN -> PPi + H+ + XMP  (cytosol)
   Genes: 1623_._17_._peg_._1241 or 1623_._17_._peg_._1730

25. AMP:diphosphate phospho-D-ribosyltransferase, EC 2.4.2.7, 2.4.2.8
   PRPP + Adenine -> PPi + AMP + H+  (cytosol)
   Genes: 1623_._17_._peg_._1150

26. 5-phosphoribosylamine:diphosphate phospho-alpha-D-ribosyltransferase (glutamate-amidating), EC 2.4.2.14
   H2O + L-Glutamine + PRPP -> PPi + L-Glutamate + H+ + 5-Phosphoribosylamine  (cytosol)
   Genes: (1623_._17_._peg_._853 or 1623_._17_._peg_._854) or 1623_._17_._peg_._44

27. 5-Phospho-D-ribosylamine:glycine ligase (ADP-forming), EC 6.3.4.13
   ATP + Glycine + 5-Phosphoribosylamine -> ADP + Phosphate + H+ + GAR  (cytosol)
   Genes: 1623_._17_._peg_._858

28. 1-(5-Phosphoribosyl)-5-amino-4-carboxyimidazole:L-aspartate ligase (ADP-forming), EC 6.3.2.6
   ATP + L-Aspartate + 5'-Phosphoribosyl-4-carboxy-5-aminoimidazole -> ADP + Phosphate + H+ + SAICAR  (cytosol)
   Genes: 1623_._17_._peg_._849 or 1623_._17_._peg_._855

29. ADPribose ribophosphohydrolase, EC 3.6.1.-, 3.6.1.13, 3.6.1.21
   H2O + ADPribose -> AMP + 2 H+ + ribose-5-phosphate  (cytosol)
   Genes: 1623_._17_._peg_._1521

30. ATP:deoxyadenosine 5'-phosphotransferase, EC 2.7.1.76
   ATP + Deoxyadenosine <-> ADP + H+ + dAMP  (cytosol)
   Genes: (1623_._17_._peg_._1613 or 1623_._17_._peg_._841) and (1623_._17_._peg_._1613 or 1623_._17_._peg_._841)

31. 2'-Deoxyadenosine 5'-diphosphate:oxidized-thioredoxin 2'-oxidoreductase, EC 1.17.4.1
   ADP + trdrd -> H2O + dADP + trdox  (cytosol)
   Genes: 1623_._17_._peg_._1324 and 1623_._17_._peg_._1325 and 1623_._17_._peg_._1326

32. ATP:GTP 3'-diphosphotransferase, EC 2.7.6.5
   ATP + GTP <-> AMP + 2 H+ + Guanosine 5'-triphosphate,3'-diphosphate  (cytosol)
   Genes: 1623_._17_._peg_._1265 or 1623_._17_._peg_._21

33. Urea amidohydrolase, EC 3.5.1.5
   H2O + 2 H+ + Urea -> CO2 + 2 NH3  (cytosol)
   Genes: (1623_._17_._peg_._1665 and 1623_._17_._peg_._1666 and 1623_._17_._peg_._1667) or (1623_._17_._peg_._1662 and 1623_._17_._peg_._1663)

34. ATP:adenosine 5'-phosphotransferase, EC 2.7.1.20, 2.7.1.74
   ATP + Adenosine <-> ADP + AMP + H+  (cytosol)
   Genes: 1623_._17_._peg_._927

35. 2'-Deoxyguanosine 5'-diphosphate:oxidized-thioredoxin 2'-oxidoreductase, EC 1.17.4.1
   GDP + trdrd -> H2O + dGDP + trdox  (cytosol)
   Genes: 1623_._17_._peg_._1324 and 1623_._17_._peg_._1325 and 1623_._17_._peg_._1326

36. 5-Hydroxyisourate amidohydrolase, EC 3.5.2.17
   H2O + 5-Hydroxyisourate -> H+ + 5-Hydroxy-2-oxo-4-ureido-2,5-dihydro-1H-imidazole-5-carboxylate  (cytosol)
   Genes: 1623_._17_._peg_._499

37. rxn04457
   5-Hydroxy-2-oxo-4-ureido-2,5-dihydro-1H-imidazole-5-carboxylate -> CO2 + (R)-Allantoin  (cytosol)

38. 2'-Deoxyadenosine 5'-triphosphate:oxydized-thioredoxin 2'-oxidoreductase, EC 1.17.4.2
   ATP + trdrd -> H2O + dATP + trdox  (cytosol)
   Genes: 1623_._17_._peg_._11

Genes: 1623_._17_._peg_._1241, 1623_._17_._peg_._1255, 1623_._17_._peg_._1458, 1623_._17_._peg_._844, 1623_._17_._peg_._1265, 1623_._17_._peg_._29, 1623_._17_._peg_._11, 1623_._17_._peg_._1613, 1623_._17_._peg_._841, 1623_._17_._peg_._325, 1623_._17_._peg_._461, 1623_._17_._peg_._1150, 1623_._17_._peg_._853, 1623_._17_._peg_._854, 1623_._17_._peg_._44, 1623_._17_._peg_._571, 1623_._17_._peg_._552, 1623_._17_._peg_._408, 1623_._17_._peg_._849, 1623_._17_._peg_._855, 1623_._17_._peg_._1730, 1623_._17_._peg_._857, 1623_._17_._peg_._1521, 1623_._17_._peg_._858, 1623_._17_._peg_._1324, 1623_._17_._peg_._1325, 1623_._17_._peg_._1326, 1623_._17_._peg_._21, 1623_._17_._peg_._1665, 1623_._17_._peg_._1666, 1623_._17_._peg_._1667, 1623_._17_._peg_._1662, 1623_._17_._peg_._1663, 1623_._17_._peg_._302, 1623_._17_._peg_._850, 1623_._17_._peg_._851, 1623_._17_._peg_._852, 1623_._17_._peg_._927, 1623_._17_._peg_._499, 1623_._17_._peg_._856

Subsystem: Purine metabolism